One subsystem of GCA_900200035.1 (dienerlab/2026_strain_course), a genome-scale metabolic model of an organism or community that the file does not name: 7 reactions and 1 gene.

- H2O + Gluconolactone => H+ + GLCN in the cytosol. D-Glucono-1,5-lactone lactonohydrolase (EC 3.1.1.17), no gene assigned.
- ATP + GLCN => H+ + ADP + 6-Phospho-D-gluconate in the cytosol. ATP:D-Gluconate 6-phosphotransferase (EC 2.7.1.12), encoded by FZTC01000052_1_70.
- H2O + L-Arabinono-1,5-lactone => H+ + L-Arabinonate in the cytosol. L-Arabinono-1,5-lactone lactonohydrolase (EC 3.1.1.17), no gene assigned.
- H2O + L-Gulonolactone <=> H+ + Gulonate in the cytosol. L-Gulono-1,4-lactone lactonohydrolase (EC 3.1.1.17), no gene assigned.
- H2O + 2-Oxepanone => H+ + 6-Hydroxyhexanoate in the cytosol. epsilon-Caprolactone lactonohydrolase (EC 3.1.1.17), no gene assigned.
- H2O + Dehydroascorbate => 2,3-Dioxo-L-gulonate in the cytosol. L-Dehydroascorbate lactonohydrolase (EC 3.1.1.17), no gene assigned.
- H2O [cytosol] + Gluconolactone [cytosol] => GLCN [cytosol] + H+ [extracellular space]. gluconolactonase (EC 3.1.1.17), no gene assigned.

Subsystem: sorbitol biosynthesis II